Purine metabolism in Gardnerella vaginalis
Subsystem of 2702.178 (emmamglass/Gardnerella_Pangenome), a genome-scale metabolic model of Gardnerella vaginalis. It holds 68 reactions and 74 genes.
The model file names no subsystems; reactions are grouped by the subsystem or pathway that their identifiers have in BiGG, VMH, KEGG or MetaCyc, so a group may be only a fragment of its pathway.
Identifiers like rpe:RPE_1761 are KEGG genes, often of other species, which seem to stand in for this genome's matching genes.

reaction | equation | compartment | EC | gene rule | PMID
rxn33490_c: Sulfate Adenylyltransferase | PPi + APS => ATP + Sulfate | cytosol | 2.7.7.4 | rpe:RPE_1761 or gak:X907_0578 or abq:ABAZ39_06030 or azt:TSH58p_03810 or pmob:HG718_01310 or rpd:RPD_1153 | -
rxn27688_c: Adenylylsulfate Kinase | ATP + APS <=> 3-phosphoadenylylsulfate + ADP + H+ | cytosol | 2.7.1.25 | rpe:RPE_1761 or gak:X907_0578 or abq:ABAZ39_06030 or azt:TSH58p_03810 or pmob:HG718_01310 or rpd:RPD_1153 | -
rxn35429_c: Adenylate Cyclase, Nucleus | ATP => cAMP + PPi + H+ | cytosol | 4.6.1.1 | ter:Tery_3412 or aba:Acid345_2395 or msl:Msil_1887 or arp:NIES39_A07050 | -
rxn35443_c: Guanylate Cyclase, Nucleus | GTP => cGMP + PPi + H+ | cytosol | 4.6.1.1, 4.6.1.2 | ter:Tery_3412 or aba:Acid345_2395 or msl:Msil_1887 or arp:NIES39_A07050 | -
rxn37546_c: Phosphoribosylaminoimidazole-Succinocarboxamide Synthetase | L-Aspartate + 5'-Phosphoribosyl-4-carboxy-5-aminoimidazole + ATP => SAICAR + ADP + Phosphate + 2 H+ | cytosol | 6.3.2.6 | gvh:HMPREF9231_0695 | -
rxn35698_c: 6-N-(1,2-Dicarboxyethyl)Amp Amp-Lyase | SAICAR <=> Fumarate + AICAR | cytosol | 4.3.2.2 | gvh:HMPREF9231_0908 | -
rxn27708_c: 6-N-(1,2-dicarboxyethyl)AMP AMP-lyase | Adenylosuccinate <=> AMP + Fumarate | cytosol | 4.3.2.2 | gvh:HMPREF9231_0908 | -
rxn27692_c: 10-Formyltetrahydrofolate:5'-phosphoribosyl-5-amino-4- | 10-Formyltetrahydrofolate + AICAR <=> FAICAR + Tetrahydrofolate | cytosol | 2.1.2.3 | gvh:HMPREF9231_0718 | -
rxn32750_c: Phosphoribosylglycinamide Formyltransferase | 10-Formyltetrahydrofolate + GAR <=> H+ + Tetrahydrofolate + N-Formyl-GAR | cytosol | 2.1.2.2 | gvg:HMPREF0421_20872 | -
rxn32174_c: Phosphoribosylformylglycinamidine Synthase | H2O + L-Glutamine + N-Formyl-GAR + ATP => Phosphate + L-Glutamate + 5'-Phosphoribosylformylglycinamidine + ADP + H+ | cytosol | 6.3.5.3 | gvh:HMPREF9231_0694 | -
rxn32851_c: Phosphoribosylformylglycinamidine Cyclo-Ligase | ATP + 5'-Phosphoribosylformylglycinamidine <=> AIR + ADP + Phosphate + H+ | cytosol | 6.3.3.1 | gvh:HMPREF9231_0692 or clt:CM240_2724 or ruk:A4V00_16220 | -
rxn05114_c: 5-Amino-1-(5-Phospho-D-Ribosyl)Imidazole:Carbon-Dioxide Ligase (Adp-Forming) | ATP + H2CO3 + AIR => 5-phosphoribosyl-5-carboxyaminoimidazole + ADP + Phosphate + 2 H+ | cytosol | 6.3.4.18 | gvg:HMPREF0421_20882 | -
rxn30710_c: IMP 1,2-hydrolase (decyclizing) | FAICAR => H2O + IMP | cytosol | 2.1.2.3, 3.5.4.10 | gvh:HMPREF9231_0718 | -
rxn30907_c: 5'-AMP nucleotidase | H2O + IMP <=> Inosine + Phosphate | cytosol | 3.1.3.5, 3.1.3.99 | bih:BIP78_1623 | -
rxn37600_c: Inosinase | H2O + Inosine <=> HYXN + beta-D-Ribofuranose | cytosol | 3.2.2.1, 3.2.2.2 | gvg:HMPREF0421_21146 or gvh:HMPREF9231_1032 | -
rxn32969_c: Hypoxanthine Phosphoribosyltransferase | HYXN + PRPP => PPi + H+ + IMP | cytosol | 2.4.2.8 | gvg:HMPREF0421_20441 | -
rxn27944_c: IMP dehydrogenase | H2O + NAD + IMP <=> NADH + H+ + XMP | cytosol | 1.1.1.205 | gvh:HMPREF9231_0768 or gvg:HMPREF0421_20943 | -
rxn27919_c: Gmp Synthetase | ATP + NH3 + XMP => PPi + AMP + 3 H+ + GMP | cytosol | 6.3.4.1, 6.3.5.2 | gvh:HMPREF9231_0973 | -
rxn30908_c: 5'-AMP nucleotidase | H2O + GMP <=> Guanosine + Phosphate | cytosol | 3.1.3.5 | bih:BIP78_1623 | -
rxn15229_c: Guanosine ribohydrolase | H2O + Guanosine <=> Guanine + beta-D-Ribofuranose | cytosol | 3.2.2.1 | gvg:HMPREF0421_21146 or gvh:HMPREF9231_1032 | -
rxn33256_c: Guanine Deaminase | H2O + H+ + Guanine => XAN + NH3 | cytosol | 3.5.4.3 | rru:Rru_A0650 | -
rxn33365_c: Xmp:Pyrophosphate Phosphoribosyltransferase | PRPP + XAN => PPi + H+ + XMP | cytosol | 2.4.2.22, 2.4.2.8 | gvg:HMPREF0421_20441 | -
rxn38134_c: GMP synthase | H2O + ATP + L-Glutamine + XMP => PPi + AMP + L-Glutamate + 3 H+ + GMP | cytosol | 6.3.5.2 | gvh:HMPREF9231_0973 | -
rxn32176_c: Guanylate Kinase | ATP + H+ + GMP <=> ADP + GDP | cytosol | 2.7.4.8 | gvg:HMPREF0421_20760 | -
rxn33762_c: Xanthosine 5'-Phosphate Phosphohydrolase | H2O + XMP => Xanthosine + Phosphate | cytosol | 3.1.3.5 | bih:BIP78_1623 | -
rxn32246_c: RXN0-363 | H2O + Xanthosine <=> D-Ribose + XAN | cytosol | 3.2.2.1, 3.2.2.8 | gvg:HMPREF0421_21146 or gvh:HMPREF9231_1032 | -
rxn32386_c: Diphosphate 5-Phospho-Alpha-D-Ribosyltransferase | PRPP + Guanine => PPi + H+ + GMP | cytosol | 2.4.2.22, 2.4.2.7, 2.4.2.8 | gvg:HMPREF0421_20441 or syf:Synpcc7942_2454 or gvg:HMPREF0421_20854 | -
rxn37586_c: N-Ribosyladenine Ribohydrolase | H2O + Adenosine <=> Adenine + beta-D-Ribofuranose | cytosol | 3.2.2.1, 3.2.2.7 | gvg:HMPREF0421_21146 or gvh:HMPREF9231_1032 | -
rxn38024_c: ADENPRIBOSYLTRAN-RXN | Adenine + PRPP => PPi + AMP + H+ | cytosol | 2.4.2.7, 2.4.2.8 | gvg:HMPREF0421_20441 or syf:Synpcc7942_2454 or gvg:HMPREF0421_20854 | -
rxn15018_c: Amp Phosphoribohydrolase | H2O + AMP <=> alpha-D-Ribose 5-phosphate + Adenine | cytosol | 3.2.2.4 | prag:EKN56_03970 | -
rxn27686_c: ADENYLOSUCCINATE-SYNTHASE-RXN | GTP + L-Aspartate + IMP => Phosphate + GDP + 2 H+ + Adenylosuccinate | cytosol | 6.3.4.4 | gvg:HMPREF0421_20055 | -
rxn30429_c: 2'-Deoxyguanosine 5'-diphosphate:oxidized-thioredoxin | GDP + trdrd <=> dGDP + H2O + trdox | cytosol | 1.17.4.1 | gva:HMPREF0424_0176 or mev:Metev_0772 or gvg:HMPREF0421_21332 or jpo:G7058_09485 | -
rxn35430_c: dATP:pyruvate O2-phosphotransferase | Phosphoenolpyruvate + H+ + dGDP <=> Pyruvate + dGTP | cytosol | 2.7.1.40 | gvh:HMPREF9231_0596 | -
rxn35442_c: GTP:pyruvate 2-O-phosphotransferase | GDP + Phosphoenolpyruvate + H+ <=> Pyruvate + GTP | cytosol | 2.7.1.40 | gvh:HMPREF9231_0596 | -
rxn35439_c: dATP:pyruvate 2-O-phosphotransferase | Phosphoenolpyruvate + H+ + dADP <=> Pyruvate + dATP | cytosol | 2.7.1.40 | gvh:HMPREF9231_0596 | -
rxn32974_c: 2'-Deoxyguanosine 5'-triphosphate diphosphohydrolase | dGTP + H2O => dGMP + PPi + 2 H+ | cytosol | 3.6.1.-, 3.6.1.19 | gvh:HMPREF9231_1158 or cst:CLOST_0588 or hadh:FRZ61_49710 or htq:FRZ44_51300 | -
rxn32378_c: 2'-Deoxyguanosine 5'-monophosphate phosphohydrolase | H2O + dGMP => Deoxyguanosine + Phosphate | cytosol | 3.1.3.5 | bih:BIP78_1623 | -
rxn01352_c: dGTP triphosphohydrolase | H2O + dGTP <=> Triphosphate + Deoxyguanosine + H+ | cytosol | 3.1.5.1 | gvg:HMPREF0421_20910 | -
rxn32939_c: Dgmp Phosphotransferase | ATP + H+ + dGMP <=> ADP + dGDP | cytosol | 2.7.4.12, 2.7.4.8 | gvg:HMPREF0421_20760 | -
rxn30428_c: 2'-Deoxyadenosine 5'-diphosphate:oxidized-thioredoxin | ADP + trdrd <=> dADP + H2O + trdox | cytosol | 1.17.4.1 | gva:HMPREF0424_0176 or mev:Metev_0772 or gvg:HMPREF0421_21332 or jpo:G7058_09485 | -
rxn32473_c: Atp:Damp Phosphotransferase | ATP + H+ + dAMP <=> ADP + dADP | cytosol | 2.7.4.11, 2.7.4.3 | gvg:HMPREF0421_21262 | -
rxn38266_c: AMP polynucleotidylexotransferase | PPi => ATP | cytosol | 2.7.7.19, 2.7.7.48, 2.7.7.6 | gvg:HMPREF0421_21258 or gvh:HMPREF9231_0803 or gvg:HMPREF0421_21209 or gvh:HMPREF9231_0331 | -
rxn05846_c: Gtp:Rna Guanylyltransferase (Dna-Directed) | PPi => GTP | cytosol | 2.7.7.48, 2.7.7.6 | gvg:HMPREF0421_21258 or gvh:HMPREF9231_0803 or gvg:HMPREF0421_21209 or gvh:HMPREF9231_0331 | -
rxn02518_c: 2'-Deoxyinosine-5'-triphosphate pyrophosphohydrolase | dITP + H2O => dIMP + PPi + 2 H+ | cytosol | 3.6.1.-, 3.6.1.19 | gvh:HMPREF9231_1158 or cst:CLOST_0588 or hadh:FRZ61_49710 or htq:FRZ44_51300 | -
rxn33568_c: GTP diphosphohydrolase (diphosphate-forming) | H2O + GTP => GMP + PPi + 2 H+ | cytosol | 3.6.1.19, 3.6.1.8 | gvh:HMPREF9231_1158 or cst:CLOST_0588 or hadh:FRZ61_49710 or htq:FRZ44_51300 | -
rxn32148_c: Inosine 5'-triphosphate pyrophosphohydrolase | ITP + H2O => IMP + PPi + 2 H+ | cytosol | 3.6.1.-, 3.6.1.19, 3.6.1.8 | gvh:HMPREF9231_1158 or cst:CLOST_0588 or hadh:FRZ61_49710 or htq:FRZ44_51300 | -
rxn05816_c: Deoxyadenosine 5'-Triphosphate:Dna Deoxynucleotidyltransferase (Dna-Directed) | PPi => dATP | cytosol | 2.7.7.7 | gvh:HMPREF9231_0826 or sphd:HY78_02190 or gvh:HMPREF9231_1282 or gvh:HMPREF9231_0991 or brm:Bmur_2247 or gvh:HMPREF9231_0002 or hho:HydHO_0530 or lsj:LSJ_0813c or pcar:PC2016_2069 or gvg:HMPREF0421_21184 or gvh:HMPREF9231_1326 or hcv:FTV88_1571 or sti:Sthe_0940 or gvg:HMPREF0421_20519 | -
rxn05817_c: Deoxyguanosine 5'-Triphosphate:Dna Deoxynucleotidyltransferase (Dna-Directed) | PPi => dGTP | cytosol | 2.7.7.7 | gvh:HMPREF9231_0826 or sphd:HY78_02190 or gvh:HMPREF9231_1282 or gvh:HMPREF9231_0991 or brm:Bmur_2247 or gvh:HMPREF9231_0002 or hho:HydHO_0530 or lsj:LSJ_0813c or pcar:PC2016_2069 or gvg:HMPREF0421_21184 or gvh:HMPREF9231_1326 or hcv:FTV88_1571 or sti:Sthe_0940 or gvg:HMPREF0421_20519 | -
rxn02020_c: P1,P4-Bis(5'-nucleosyl)-tetraphosphate nucleotidohydrolase | XppppX + H2O => H+ + XMP + XTP | cytosol | 3.6.1.17 | pas:Pars_2202 | -
rxn01962_c: XTP pyrophosphohydrolase | XTP + H2O => XMP + PPi + 2 H+ | cytosol | 3.6.1.-, 3.6.1.19, 3.6.1.66 | gvh:HMPREF9231_1158 or cst:CLOST_0588 or hadh:FRZ61_49710 or htq:FRZ44_51300 | -
rxn32324_c: Bis(5'-Nucleosyl)-Tetraphosphatase (Asymmetrical) | GppppG + H2O => GTP + H+ + GMP | cytosol | 3.6.1.17 | pas:Pars_2202 | -
rxn35431_c: APS:ATP adenylyltransferase | ATP + APS => Sulfate + H+ + AppppA | cytosol | 2.7.7.53 | cef:CE0265 | -
rxn00133_c: P1,P4-Bis(5'-Adenosyl)-Tetraphosphate Adenylohydrolase | AppppA + H2O <=> ATP + AMP + H+ | cytosol | 3.6.1.17, 3.6.1.61 | pas:Pars_2202 | -
rxn35428_c: ADP:ATP adenylyltransferase | ATP + ADP => Phosphate + H+ + AppppA | cytosol | 2.7.7.53 | cef:CE0265 | -
rxn33193_c: Gtp Diphosphokinase | ATP + GTP <=> Guanosine 5'-triphosphate,3'-diphosphate + AMP + 2 H+ | cytosol | 2.7.6.5 | gvg:HMPREF0421_21112 or gvh:HMPREF9231_0928 | -
rxn33412_c: Guanosine-5'-Triphosphate,3'-Diphosphate Pyrophosphatase | H2O + Guanosine 5'-triphosphate,3'-diphosphate => Guanosine 3',5'-bis(diphosphate) + Phosphate + H+ | cytosol | 3.6.1.11, 3.6.1.40 | gvh:HMPREF9231_0843 | -
rxn33062_c: Guanosine-3',5'-bis(diphosphate) 3'-pyrophosphohydrolase | H2O + Guanosine 3',5'-bis(diphosphate) => PPi + GDP | cytosol | 3.1.7.2 | gvh:HMPREF9231_0928 | -
rxn28100_c: Glutamine Ribosylpyrophosphate 5-Phosphate Amidotransferase | H2O + L-Glutamine + PRPP => PPi + L-Glutamate + H+ + 5-Phosphoribosylamine | cytosol | 2.4.2.14 | gvg:HMPREF0421_20875 | -
rxn27916_c: Phosphoribosylglycinamide Synthetase | Glycine + 5-Phosphoribosylamine + ATP => GAR + ADP + Phosphate + H+ | cytosol | 6.3.4.13 | gvg:HMPREF0421_20877 | -
rxn05844_c: Polyribonucleotide:Phosphate Guanylyltransferase | Phosphate => GDP | cytosol | 2.7.7.8 | gvg:HMPREF0421_20335 | -
rxn05842_c: Polyribonucleotide:Phosphate Adenylyltransferase | Phosphate => ADP | cytosol | 2.7.7.8 | gvg:HMPREF0421_20335 | -
rxn05115_c: 5-carboxyamino-1-(5-phospho-D-ribosyl)imidazole carboxymutase | 5'-Phosphoribosyl-4-carboxy-5-aminoimidazole => 5-phosphoribosyl-5-carboxyaminoimidazole + H+ | cytosol | 5.4.99.18 | gvg:HMPREF0421_20883 | -
rxn03039_c: 1-(5'-Phosphoribosyl)-5-Amino-4-Imidazolecarboxamide:Pyrophosphate Phosphoribosyltransferase | 5-Amino-4-imidazolecarboxyamide + PRPP => AICAR + PPi + H+ | cytosol | 2.4.2.7 | syf:Synpcc7942_2454 or gvg:HMPREF0421_20854 | -
rxn38233_c: 3.6.4.9-RXN | H2O + ATP => ADP + Phosphate + H+ | cytosol | 3.6.1.15, 3.6.1.3, 3.6.1.5 | cmq:B840_02390 or shl:Shal_2867 or cki:Calkr_2296 | -
rxn31973_c: 5'-Nucleotidase | H2O + AMP => Phosphate + Adenosine | cytosol | 3.1.3.5 | bih:BIP78_1623 | -
rxn33474_c: 2'-Deoxyadenosine 5'-monophosphate phosphohydrolase | dAMP + H2O => Deoxyadenosine + Phosphate | cytosol | 3.1.3.5 | bih:BIP78_1623 | -
rxn28560_c: Adp-Ribose Pyrophosphatase | ADPribose + H2O => AMP + 2 H+ + ribose-5-phosphate | cytosol | 3.6.1.-, 3.6.1.13, 3.6.1.21 | tmb:Thimo_3299 | -
rxn27685_c: Adenylokinase | ATP + AMP + H+ <=> 2 ADP | cytosol | 2.7.4.3 | gvg:HMPREF0421_21262 | -